One subsystem of Clostridium difficile 630 (csbl/Jenior_CdifficileGENRE_2021), a genome-scale metabolic model of Clostridioides difficile 630: 9 reactions and 11 genes.
The model file names no subsystems; reactions are grouped by the subsystem or pathway that their identifiers have in BiGG, VMH, KEGG or MetaCyc, so a group may be only a fragment of its pathway.

1. (R)-Acetoin racemase, EC 5.1.2.4
   ACTN <=> (S)-Acetoin  (cytosol)
   Genes: 272563_._8_._peg_._2436 or 272563_._8_._peg_._2699 or 272563_._8_._peg_._3253

2. 4-Hydroxybutanoate:NAD+ oxidoreductase, EC 1.1.1.61, 1.2.1.16
   NAD + 4-Hydroxybutanoate <=> NADH + H+ + 4-Oxobutanoate  (cytosol)
   Genes: 272563_._8_._peg_._2455

3. Succinate semialdehyde dehydrogenase, EC 1.2.1.76
   NADPH + H+ + Succinyl-CoA <=> NADP + CoA + 4-Oxobutanoate  (cytosol)
   Genes: CD630_23420

4. Acetoacetate:CoA ligase (AMP-forming), EC 6.2.1.16
   ATP + CoA + Acetoacetate => PPi + AMP + H+ + Acetoacetyl-CoA  (cytosol)
   Genes: 272563_._8_._peg_._3114

5. acetyl-CoA: 4-hydroxybutanoate CoA transferase, EC 2.8.3.-
   Acetyl-CoA + 4-Hydroxybutanoate <=> Acetate + 4-Hydroxybutyryl-CoA  (cytosol)
   Genes: 272563_._8_._peg_._2456

6. 4-hydroxybutanoyl-CoA hydro-lyase, EC 4.2.1.120
   4-Hydroxybutyryl-CoA <=> H2O + 3-Butenoyl-CoA  (cytosol)
   Genes: 272563_._8_._peg_._2458

7. Vinylacetyl-CoA delta3-delta2-isomerase, EC 5.3.3.3
   3-Butenoyl-CoA <=> Crotonyl-CoA  (cytosol)
   Genes: 272563_._8_._peg_._2458

8. Phosphate butyrltransferase, EC 2.3.1.19
   Phosphate + Butyryl-CoA <=> CoA + Butanoylphosphate  (cytosol)
   Genes: CD630_01120

9. ATP:butanoate 1-phosphotransferase, EC 2.7.2.7
   ADP + Butanoylphosphate => ATP + Butyrate  (cytosol)
   Genes: 272563_._8_._peg_._129 or 272563_._8_._peg_._2496

Subsystem: Butanoate metabolism